adenosine nucleotides degradation I in an organism or community that the file does not name
Subsystem of Andres (Talon-Jost/SynCom), a genome-scale metabolic model of an organism or community that the file does not name. It holds 30 reactions and 4 genes.

1. AMP aminohydrolase (rxn00130_c0), EC 3.5.4.17, 3.5.4.6
   H2O + H+ + AMP -> NH3 + IMP  (cytosol)
   Genes: gnl_DSMZ_unitig_0_quiver_consensus_20167_22830

2. Inosine 5'-monophosphate phosphohydrolase (rxn00831_c0), EC 3.1.3.5
   H2O + IMP -> Phosphate + Inosine  (cytosol)
   Genes: gnl_DSMZ_unitig_0_quiver_consensus_1357004_1357747

3. Inosine ribohydrolase (rxn01299_c0), EC 3.2.2.1
   H2O + Inosine -> D-Ribose + HYXN  (cytosol)
   Genes: gnl_DSMZ_unitig_0_quiver_consensus_2249114_2250040

4. Xanthosine ribohydrolase (rxn01545_c0), EC 3.2.2.1
   H2O + Xanthosine <-> D-Ribose + XAN  (cytosol)
   Genes: gnl_DSMZ_unitig_0_quiver_consensus_2249114_2250040

5. N-D-ribosylpurine ribohydrolase (rxn01683_c0), EC 3.2.2.1
   H2O + Nebularine <-> D-Ribose + Purine  (cytosol)
   Genes: gnl_DSMZ_unitig_0_quiver_consensus_2249114_2250040

6. N-D-ribosylpurine ribohydrolase (rxn15319_c0), EC 3.2.2.1
   H2O + Nebularine <-> Purine + beta-D-Ribofuranose  (cytosol)
   Genes: gnl_DSMZ_unitig_0_quiver_consensus_2249114_2250040

7. Adenosine ribohydrolase (rxn15162_c0), EC 3.2.2.1
   H2O + Adenosine <-> Adenine + beta-D-Ribofuranose  (cytosol)
   Genes: gnl_DSMZ_unitig_0_quiver_consensus_2249114_2250040

8. Guanosine ribohydrolase (rxn15229_c0), EC 3.2.2.1
   H2O + Guanosine <-> Guanine + beta-D-Ribofuranose  (cytosol)
   Genes: gnl_DSMZ_unitig_0_quiver_consensus_2249114_2250040

9. Inosine ribohydrolase (rxn15248_c0), EC 3.2.2.1
   H2O + Inosine <-> HYXN + beta-D-Ribofuranose  (cytosol)
   Genes: gnl_DSMZ_unitig_0_quiver_consensus_2249114_2250040

10. Xanthosine ribohydrolase (rxn15307_c0), EC 3.2.2.1
   H2O + Xanthosine <-> XAN + beta-D-Ribofuranose  (cytosol)
   Genes: gnl_DSMZ_unitig_0_quiver_consensus_2249114_2250040

11. IMP:NAD+ oxidoreductase (rxn00834_c0), EC 1.1.1.205, 1.2.1.14
   H2O + NAD + IMP <-> H+ + NADH + XMP  (cytosol)
   Genes: gnl_DSMZ_unitig_0_quiver_consensus_5712822_5711359

12. Xanthosine 5'-phosphate phosphohydrolase (rxn01961_c0), EC 3.1.3.5
   H2O + XMP -> Phosphate + Xanthosine  (cytosol)
   Genes: gnl_DSMZ_unitig_0_quiver_consensus_1357004_1357747

13. Adenosine 5'-monophosphate phosphohydrolase (rxn00132_c0), EC 3.1.3.5
   H2O + AMP -> Phosphate + Adenosine  (cytosol)
   Genes: gnl_DSMZ_unitig_0_quiver_consensus_1357004_1357747

14. Adenosine ribohydrolase (rxn00927_c0), EC 3.2.2.1
   H2O + Adenosine -> Adenine + D-Ribose  (cytosol)
   Genes: gnl_DSMZ_unitig_0_quiver_consensus_2249114_2250040

15. Cytidine-5'-monophosphate phosphohydrolase (rxn00363_c0), EC 3.1.3.5
   H2O + CMP -> Phosphate + Cytidine  (cytosol)
   Genes: gnl_DSMZ_unitig_0_quiver_consensus_1357004_1357747

16. Uridine 5'-monophosphate phosphohydrolase (rxn00708_c0), EC 3.1.3.5
   H2O + UMP -> Phosphate + Uridine  (cytosol)
   Genes: gnl_DSMZ_unitig_0_quiver_consensus_1357004_1357747

17. Guanosine 5'-monophosphate phosphohydrolase (rxn00913_c0), EC 3.1.3.5
   H2O + GMP -> Phosphate + Guanosine  (cytosol)
   Genes: gnl_DSMZ_unitig_0_quiver_consensus_1357004_1357747

18. Guanosine ribohydrolase (rxn01226_c0), EC 3.2.2.1
   H2O + Guanosine -> D-Ribose + Guanine  (cytosol)
   Genes: gnl_DSMZ_unitig_0_quiver_consensus_2249114_2250040

19. Thymidylate 5'-phosphohydrolase (rxn01145_c0), EC 3.1.3.5
   H2O + dTMP -> Phosphate + Thymidine  (cytosol)
   Genes: gnl_DSMZ_unitig_0_quiver_consensus_1357004_1357747

20. 2'-Deoxycytidine 5'-monophosphate phosphohydrolase (rxn01218_c0), EC 3.1.3.5
   H2O + dCMP -> Phosphate + Deoxycytidine  (cytosol)
   Genes: gnl_DSMZ_unitig_0_quiver_consensus_1357004_1357747

21. 2'-Deoxyguanosine 5'-monophosphate phosphohydrolase (rxn01445_c0), EC 3.1.3.5
   H2O + dGMP -> Phosphate + Deoxyguanosine  (cytosol)
   Genes: gnl_DSMZ_unitig_0_quiver_consensus_1357004_1357747

22. 2'-Deoxyadenosine 5'-monophosphate phosphohydrolase (rxn01507_c0), EC 3.1.3.5
   H2O + dAMP -> Phosphate + Deoxyadenosine  (cytosol)
   Genes: gnl_DSMZ_unitig_0_quiver_consensus_1357004_1357747

23. 2'-Deoxyuridine 5'-monophosphate phosphohydrolase (rxn01521_c0), EC 3.1.3.5
   H2O + dUMP -> Phosphate + Deoxyuridine  (cytosol)
   Genes: gnl_DSMZ_unitig_0_quiver_consensus_1357004_1357747

24. Nicotinamide ribonucleotide phosphohydrolase (rxn01670_c0), EC 3.1.3.5
   H2O + Nicotinamide ribonucleotide -> Phosphate + N-Ribosylnicotinamide  (cytosol)
   Genes: gnl_DSMZ_unitig_0_quiver_consensus_1357004_1357747

25. N-Ribosylnicotinamide ribohydrolase (rxn00942_c0), EC 3.2.2.1
   H2O + N-Ribosylnicotinamide -> H+ + D-Ribose + Nicotinamide  (cytosol)
   Genes: gnl_DSMZ_unitig_0_quiver_consensus_2249114_2250040

26. N-ribosylnicotinamide ribohydrolase (rxn15165_c0), EC 3.2.2.1
   H2O + N-Ribosylnicotinamide -> H+ + Nicotinamide + beta-D-Ribofuranose  (cytosol)
   Genes: gnl_DSMZ_unitig_0_quiver_consensus_2249114_2250040

27. Nicotinate D-ribonucleotide phosphohydrolase (rxn02400_c0), EC 3.1.3.5
   H2O + Nicotinate ribonucleotide -> Phosphate + Nicotinate D-ribonucleoside  (cytosol)
   Genes: gnl_DSMZ_unitig_0_quiver_consensus_1357004_1357747

28. 5'-ribonucleotide phosphohydrolase (rxn05050_c0), EC 3.1.3.5
   H2O + 5'-Ribonucleotide -> Phosphate + H+ + Ribonucleoside  (cytosol)
   Genes: gnl_DSMZ_unitig_0_quiver_consensus_1357004_1357747

29. 5'-nucleotidase (dIMP) (rxn09010_c0), EC 3.1.3.5
   H2O + dIMP -> Phosphate + Deoxyinosine  (cytosol)
   Genes: gnl_DSMZ_unitig_0_quiver_consensus_1357004_1357747

30. 6-thioinosine 5'-monophosphate:NAD+ oxidoreductase (rxn11768_c0), EC 1.1.1.205, 1.2.1.14
   H2O + NAD + 6-Thioinosine 5'-monophosphate <-> H+ + NADH + 6-Thioxanthine 5'-monophosphate  (cytosol)
   Genes: gnl_DSMZ_unitig_0_quiver_consensus_5712822_5711359